Path2Models BMID000000142259: Lysine degradation
Organism: Edwardsiella tarda C07-087
3 reactions and 3 genes.
The model assigns no subsystems; reactions are grouped by the KEGG pathway of their KEGG reaction, so a group may be only a fragment of its pathway. Arrows are two-way because the pipeline did not curate directions.

- CoA + acetoacetyl-CoA(4-) ⇌ 2 acetyl-CoA(4-) in the intracellular. Acetyl-CoA:acetyl-CoA C-acetyltransferase (EC 2.3.1.16, 2.3.1.9), encoded by ETAC_09215. KEGG R00238.
- 2 H(+) + 2-oxoadipate(2-) + Enzyme N6-(lipoyl)lysine ⇌ CO(2) + [Dihydrolipoyllysine-residue succinyltransferase] S-glutaryldihydrolipoyllysine in the intracellular. 2-Oxoadipate:lipoamde 2-oxidoreductase(decarboxylating and acceptor-succinylating) (EC 1.2.4.2), encoded by ETAC_12420. KEGG R01940.
- dihydrolipoylprotein + glutaryl-CoA(5-) ⇌ CoA + [Dihydrolipoyllysine-residue succinyltransferase] S-glutaryldihydrolipoyllysine in the intracellular. Glutaryl-CoA:dihydrolipoamide S-succinyltransferase (EC 2.3.1.61), encoded by ETAC_12415. KEGG R02571.

Genes: ETAC_09215, ETAC_12420, ETAC_12415